The Consensus Genome-Scale Metabolic Model of Yeast (hongzhonglu/digital_cell_course): Cysteine and methionine metabolism
Organism: Saccharomyces cerevisiae S288C
25 reactions and 29 genes.

reaction | equation | compartment | EC | gene rule | PMID
5'-methylthioadenosine phosphorylase | 5'-S-methyl-5'-thioadenosine + phosphate → adenine + S-methyl-5-thio-alpha-D-ribose 1-phosphate | cytoplasm | 2.4.2.28 | MEU1 [YLR017W] | 14506228
5-methylthioribose-1-phosphate isomerase | S-methyl-5-thio-alpha-D-ribose 1-phosphate ⇌ S-methyl-5-thio-D-ribulose 1-phosphate | cytoplasm | - | MRI1 [YPR118W] | 14506228
5-methylthio-5-deoxy-D-ribulose 1-phosphate dehydratase | S-methyl-5-thio-D-ribulose 1-phosphate → 5-(methylsulfanyl)-2,3-dioxopentyl phosphate + H2O | cytoplasm | - | MDE1 [YJR024C] | 14506228
2,3-diketo-5-methylthio-1-phosphopentane degradation reaction | 5-(methylsulfanyl)-2,3-dioxopentyl phosphate + 3 H2O → 4-methylthio-2-oxobutanoate + formate + 6 H+ + phosphate | cytoplasm | 1.13.11.54, 3.1.3.77 | UTR4 [YEL038W] and ADI1 [YMR009W] | 14506228
2-keto-4-methylthiobutyrate transamination | 4-methylthio-2-oxobutanoate + L-glutamate → 2-oxoglutarate + L-methionine | cytoplasm | - | BAT1 [YHR208W] or BAT2 [YJR148W] or ARO8 [YGL202W] or ARO9 [YHR137W] | 14506228
2-aminobutanoate:2-oxoglutarate aminotransferase | 2-oxobutanoate + L-glutamate ⇌ 2-oxoglutarate + 2-aminobutanoate | cytoplasm | 2.6.1.42 | - | -
methionine adenosyltransferase | ATP + H2O + L-methionine → diphosphate + phosphate + S-adenosyl-L-methionine | cytoplasm | 2.5.1.6 | SAM2 [YDR502C] or SAM1 [YLR180W] | 194884
homocysteine S-methyltransferase | L-homocysteine + S-adenosyl-L-methionine → H+ + L-methionine + S-adenosyl-L-homocysteine | cytoplasm | 2.1.1.10 | MHT1 [YLL062C] or SAM4 [YPL273W] | 11013242
N-Acyl-Aliphatic-L-Amino Acid Amidohydrolase | H2O + N(alpha)-acetyl-L-methionine ⇌ acetate + L-methionine | cytoplasm | 3.5.1.14 | - | -
adenosylhomocysteinase | H2O + S-adenosyl-L-homocysteine → adenosine + L-homocysteine | cytoplasm | 3.3.1.1 | SAH1 [YER043C] | 15556636
methionine synthase | 5-methyltetrahydrofolate + L-homocysteine → L-methionine + THF | cytoplasm | 2.1.1.14 | MET6 [YER091C] | 16083849
O4-succinyl-L-homoserine:hydrogen sulfide S-(3-amino-3-carboxypropyl)transferase; O-succinyl-L-homoserine succinate-lyase (adding hydrogen sulfide) | hydrogen sulfide + O-succinyl-L-homoserine ⇌ L-homocysteine + succinate | cytoplasm | 2.5.1.-, 2.5.1.48 | STR2 [YJR130C] or HSU1 [YLL058W] or YML082W | -
O-succinylhomoserine lyase (L-cysteine) | L-cysteine + O-succinyl-L-homoserine ⇌ H+ + L-cystathionine + succinate | cytoplasm | 4.4.1.1 | HSU1 [YLL058W] or YML082W or CYS3 [YAL012W] | 8511969
cystathionine b-lyase | H2O + L-cystathionine → ammonium + L-homocysteine + pyruvate | cytoplasm | 4.4.1.8 | IRC7 [YFR055W] or STR3 [YGL184C] | 10922376
cystathionine g-lyase | H2O + L-cystathionine → 2-oxobutanoate + ammonium + L-cysteine | cytoplasm | 4.4.1.1 | CYS3 [YAL012W] | 1577698
cystathionine gamma-synthase | L-cysteine + O-acetyl-L-homoserine → acetate + H+ + L-cystathionine | cytoplasm | 2.5.1.48 | STR2 [YJR130C] | 10821189
Amino-Acid N-Acetyltransferase | CoA + H+ + N-acetyl-L-cysteine ⇌ acetyl-CoA + L-cysteine | cytoplasm | - | - | -
homoserine O-trans-acetylase | acetyl-CoA + L-homoserine → CoA + O-acetyl-L-homoserine | cytoplasm | 2.3.1.31 | MET2 [YNL277W] | 16232856
serine O-acetyltransferase | acetyl-CoA + L-serine → CoA + O-acetyl-L-serine | cytoplasm | - | ARD1 [YHR013C] and NAT1 [YDL040C] and NAT5 [YOR253W] | 8335636
cysteine synthase | hydrogen sulfide + O-acetyl-L-serine → acetate + L-cysteine | cytoplasm | 2.5.1.47, 2.5.1.49 | MET17 [YLR303W] | 21623372, 7765825
O3-acetyl-L-serine:hydrogen-sulfide 2-amino-2-carboxyethyltransferase; O3-acetyl-L-serine acetate-lyase (adding hydrogen sulfide) | O-acetyl-L-serine + hydrogen sulfide ⇌ acetate + L-cysteine | mitochondrion | 2.5.1.47 | MCY1 [YGR012W] | -
O-Succinyl-L-homoserine succinate-lyase (deaminating; 2-oxobutanoate-forming) | H2O + O-succinyl-L-homoserine → 2-oxobutanoate + ammonium + H+ + succinate | cytoplasm | 2.5.1.48 | HSU1 [YLL058W] or YML082W | -
Iron sulfur cluster assembly protein 2, mitochondrial (Iron sulfur cluster scaffold protein 2) | S-sulfanyl-[L-cysteine desulfurase] + [disordered-form [Fe-S] cluster scaffold protein] → S-sulfanyl-[cysteine desulfurase]-[disordered-form scaffold protein] complex | mitochondrion | - | ISU2 [YOR226C] or ISU1 [YPL135W] | -
3-Sulfino-L-alanine 4-carboxy-lyase | H2O + 3-sulfino-L-alanine → H+ + L-alanine + sulphite | cytoplasm | 3.13.1.- | - | -
L-cysteate bisulfite-lyase (deaminating) | H2O + L-cysteate → ammonium + H+ + pyruvate + sulphite | cytoplasm | 4.4.1.25 | - | -